EhellemATCC50504 (maureencarey/paradigm): Phospholipid Biosynthesis
Organism: an organism or community that the file does not name
12 reactions and 13 genes.
The model file names no subsystems; reactions are grouped by the subsystem or pathway that their identifiers have in BiGG, VMH, KEGG or MetaCyc, so a group may be only a fragment of its pathway.

1. 1 phosphatidylinositol 3 5 bisphosphate 5 phosphatase  yeast specific
   H2O + 0.01 1 Phosphatidyl D myo inositol 3 5 bisphosphate yeast specific -> Phosphate + 0.01 Phosphatidyl 1D myo 3 inositol yeast specific  (cytoplasm)
   Genes: EHEL_031080-t26_1-p1 or EHEL_081400-t26_1-p1
   MetaNetX MNXR143281

2. Lipid phosphate phosphatase  yeast specific
   0.01 Diacylglycerol pyrophosphate yeast specific + H2O -> H+ + 0.01 Phosphatidate yeast specific + Phosphate  (cytoplasm)
   Genes: EHEL_101460-t26_1-p1
   MetaNetX MNXR143197

3. Diacylglycerol pyrophosphate phosphatase  yeast specific
   H2O + 0.01 Phosphatidate yeast specific -> 0.01 1 2 Diacylglycerol yeast specific + Phosphate  (cytoplasm)
   Genes: EHEL_101460-t26_1-p1
   MetaNetX MNXR142722

4. Diacylglycerol cholinephosphotransferase  yeast specific
   0.01 1 2 Diacylglycerol yeast specific + CDPcholine -> CMP + H+ + 0.01 Phosphatidylcholine yeast specific  (cytoplasm)
   Genes: EHEL_110490-t26_1-p1
   MetaNetX MNXR142718

5. Ethanolaminephosphotransferase  yeast specific
   0.01 1 2 Diacylglycerol yeast specific + CDPethanolamine -> CMP + H+ + 0.01 Phosphatidylethanolamine yeast specific  (cytoplasm)
   Genes: EHEL_110490-t26_1-p1
   MetaNetX MNXR142836

6. CDP Diacylglycerol synthetase  yeast specific
   CTP + H+ + 0.01 Phosphatidate yeast specific -> 0.01 CDPdiacylglycerol yeast specific + Diphosphate  (cytoplasm)
   Genes: EHEL_051370-t26_1-p1
   MetaNetX MNXR142725

7. Phosphatidylinositol synthase  yeast specific
   0.01 CDPdiacylglycerol yeast specific + Myo-Inositol -> CMP + H+ + 0.01 Phosphatidyl 1D myo inositol yeast specific  (cytoplasm)
   Genes: EHEL_010880-t26_1-p1
   MetaNetX MNXR143289

8. 1 phosphatidylinositol 3 kinase  yeast specific
   ATP + 0.01 Phosphatidyl 1D myo inositol yeast specific -> ADP + H+ + 0.01 Phosphatidyl 1D myo 3 inositol yeast specific  (cytoplasm)
   Genes: EHEL_021060-t26_1-p1 or EHEL_100590-t26_1-p1
   MetaNetX MNXR143287

9. Phosphatidylinositol 4 kinase  yeast specific
   ATP + 0.01 Phosphatidyl 1D myo inositol yeast specific -> ADP + H+ + 0.01 Phosphatidyl 1D myo 4 inositol yeast specific  (cytoplasm)
   Genes: EHEL_031010-t26_1-p1 or EHEL_110310-t26_1-p1
   MetaNetX MNXR143288

10. Phosphatidylinositol 4 phosphate 5 kinase  yeast specfic
   ATP + 0.01 Phosphatidyl 1D myo 4 inositol yeast specific -> ADP + H+ + 0.01 1 Phosphatidyl D myo inositol 4 5 bisphosphate yeast specific  (cytoplasm)
   Genes: EHEL_030230-t26_1-p1
   MetaNetX MNXR143286

11. 1 phosphatidylinositol 4 5 bisphosphate 5 phosphatase  yeast specific
   H2O + 0.01 1 Phosphatidyl D myo inositol 4 5 bisphosphate yeast specific -> Phosphate + 0.01 Phosphatidyl 1D myo 4 inositol yeast specific  (cytoplasm)
   Genes: EHEL_081400-t26_1-p1 or EHEL_101390-t26_1-p1
   MetaNetX MNXR143284

12. CDP diacylglycerol  serine O phosphatidyltransferae  yeast specific  mitochondrial
   0.01 CDPdiacylglycerol yeast specific + Glycerol 3-phosphate -> CMP + H+ + 0.01 Phosphatidylglycerophosphate yeast specific  (cytoplasm)
   Genes: EHEL_110730-t26_1-p1
   MetaNetX MNXR142708

Genes: EHEL_031080-t26_1-p1, EHEL_081400-t26_1-p1, EHEL_021060-t26_1-p1, EHEL_100590-t26_1-p1, EHEL_110490-t26_1-p1, EHEL_101390-t26_1-p1, EHEL_101460-t26_1-p1, EHEL_010880-t26_1-p1, EHEL_051370-t26_1-p1, EHEL_030230-t26_1-p1, EHEL_031010-t26_1-p1, EHEL_110310-t26_1-p1, EHEL_110730-t26_1-p1